One subsystem of AGORA2 Escherichia coli TW07945, a genome-scale metabolic model of Escherichia coli TW07945, version 2.01: 17 reactions and 9 genes.

- L-alanine + H+ + Pimeloyl-CoA <-> 8-Amino-7-oxononanoate + CO2 + CoA in the cytosol. 8-amino-7-oxononanoate synthase (EC 2.3.1.47), no gene assigned.
- 8-Amino-7-oxononanoate + S-Adenosyl-L-methionine <-> S-Adenosyl-4-methylthio-2-oxobutanoate + 7,8-Diaminononanoate in the cytosol. adenosylmethionine-8-amino-7-oxononanoate transaminase (EC 2.6.1.62), encoded by 1005516.3.956.peg.
- ATP + CO2 + 7,8-Diaminononanoate -> ADP + Dethiobiotin + 3 H+ + phosphate in the cytosol. dethiobiotin synthase (EC 6.3.3.3), encoded by 1005516.3.2095.peg or 1005516.3.960.peg.
- S-Adenosyl-L-methionine + Dethiobiotin + Sulfur -> Biotin + 5-Deoxyadenosine + H+ + L-methionine in the cytosol. Biotin synthase (EC 2.8.1.6), encoded by 1005516.3.957.peg.
- d-biotin d-sulfoxide + H+ + NADH -> Biotin + H2O + NAD+ in the cytosol. Biotin sulfoxide reductase (EC 1.-.-.-), encoded by ECTW07945_RS04415.
- d-biotin d-sulfoxide + H+ + NADPH -> Biotin + H2O + NADP+ in the cytosol. Biotin sulfoxide reductase (EC 1.-.-.-), encoded by ECTW07945_RS04415.
- Holocarboxylase (biotin covalent bound to Lys residue of apoC) + ATP + Bicarbonate -> ADP + Carboxybiotin-carboxyl-carrier protein + H+ + phosphate in the cytosol. biotin-carboxyl-carrier-protein:carbon-dioxide ligase (ADP-forming), encoded by unknown gene and ECTW07945_RS02125 and ECTW07945_RS05940 and ECTW07945_RS05945.
- S-Adenosyl-L-methionine + Malonyl-CoA -> S-Adenosyl-L-homocysteine + Malonyl-CoA methyl ester in the cytosol. Malonyl-CoA methyltransferase BioC (EC 2.1.1.197), no gene assigned.
- H+ + Malonyl-[acyl-carrier protein] + Malonyl-CoA methyl ester -> 3-ketoglutaryl-ACP methyl ester + CO2 + CoA in the cytosol. Malonyl-CoA condensation catalyzed by FabH, no gene assigned.
- 3-ketoglutaryl-ACP methyl ester + H+ + NADPH -> 3-hydroxyglutaryl-ACP methyl ester + NADP+ in the cytosol. 3-ketoacyl-ACP-reductase (FabG), no gene assigned.
- 3-hydroxyglutaryl-ACP methyl ester -> Enoylglutaryl-ACP methyl ester + H2O in the cytosol. 3-hydroxyacyl-ACP-dehydratase (FabZ), no gene assigned.
- Enoylglutaryl-ACP methyl ester + H+ + NADPH -> Glutaryl-ACP methyl ester + NADP+ in the cytosol. Enoyl-ACP-reductase (FabI), no gene assigned.
- Glutaryl-ACP methyl ester + H+ + Malonyl-[acyl-carrier protein] -> 3-ketopimeloyl-ACP methyl ester + acyl carrier protein + CO2 in the cytosol. Glutaryl-ACP condensation catalyzed by FabB or FabF, no gene assigned.
- 3-ketopimeloyl-ACP methyl ester + H+ + NADPH -> 3-hydroxypimeloyl-ACP methyl ester + NADP+ in the cytosol. 3-ketoacyl-ACP-reductase (FabG), no gene assigned.
- 3-hydroxypimeloyl-ACP methyl ester -> Enoylpimeloyl-ACP methyl ester + H2O in the cytosol. 3-hydroxyacyl-ACP-dehydratase (FabZ), no gene assigned.
- Enoylpimeloyl-ACP methyl ester + H+ + NADPH -> NADP+ + Pimeloyl-ACP methyl ester in the cytosol. Enoyl-ACP-reductase (FabI), no gene assigned.
- H2O + Pimeloyl-ACP methyl ester -> H+ + methanol + Pimeloyl-ACP in the cytosol. Cleavage of ester from pimeloyl-ACP methyl ester (BioH) (EC 3.1.1.85), encoded by 1005516.3.4152_4.peg.

Subsystem: Biotin metabolism